Mada106 (Talon-Jost/SynCom): Spodoptera littoralis pheromone biosynthesis
Organism: an organism or community that the file does not name
35 reactions and 4 genes.

1. 3-Hydroxypropionyl-CoA hydro-lyase (rxn02181_c0), EC 4.2.1.17
   3-Hydroxypropanoyl-CoA <-> H2O + Acrylyl-CoA  (cytosol)
   Genes: gnl_DSMZ_unitig_0_quiver_consensus_41105_43258 or gnl_DSMZ_unitig_0_quiver_consensus_695741_694884

2. myristoyl-CoA:acetylCoA C-myristoyltransferase (rxn02804_c0), EC 2.3.1.9, 2.3.1.16
   Acetyl-CoA + Myristoyl-CoA <-> CoA + 3-Oxopalmitoyl-CoA  (cytosol)
   Genes: gnl_DSMZ_unitig_0_quiver_consensus_1456255_1457514 or gnl_DSMZ_unitig_0_quiver_consensus_2229361_2230407

3. (S)-3-Hydroxyhexadecanoyl-CoA:NAD+ oxidoreductase (rxn03239_c0), EC 1.1.1.35
   NAD + (S)-3-Hydroxyhexadecanoyl-CoA <-> H+ + NADH + 3-Oxopalmitoyl-CoA  (cytosol)
   Genes: gnl_DSMZ_unitig_0_quiver_consensus_41105_43258

4. 3-Hydroxyisopentyl-CoA hydro-lyase (rxn02888_c0), EC 4.2.1.17
   3-Hydroxyisovaleryl-CoA <-> H2O + H+ + Dimethylacryloyl-CoA  (cytosol)
   Genes: gnl_DSMZ_unitig_0_quiver_consensus_41105_43258

5. (S)-3-Hydroxydodecanoyl-CoA hydro-lyase (rxn02911_c0), EC 4.2.1.17
   (S)-3-Hydroxydodecanoyl-CoA <-> H2O + (2E)-Dodecenoyl-CoA  (cytosol)
   Genes: gnl_DSMZ_unitig_0_quiver_consensus_41105_43258

6. (2S,3S)-3-Hydroxy-2-methylbutanoyl-CoA hydro-liase (rxn02934_c0), EC 4.2.1.17
   2-methyl-3-hydroxy-butyryl-CoA <-> H2O + Tiglyl-CoA  (cytosol)
   Genes: gnl_DSMZ_unitig_0_quiver_consensus_41105_43258

7. Enoyl-CoA-hydratase-1 (rxn13450_c0), EC 4.2.1.17
   H2O + H+ + Tiglyl-CoA <-> 3-Hydroxy-2-methyl-butyryl-CoA  (cytosol)
   Genes: gnl_DSMZ_unitig_0_quiver_consensus_41105_43258

8. (S)-3-Hydroxyisobutyryl-CoA hydro-lyase (rxn02949_c0), EC 4.2.1.17
   H2O + Methacrylyl-CoA <-> (S)-3-Hydroxyisobutyryl-CoA  (cytosol)
   Genes: gnl_DSMZ_unitig_0_quiver_consensus_41105_43258

9. (S)-3-Hydroxyhexadecanoyl-CoA hydro-lyase (rxn03240_c0), EC 4.2.1.17
   (S)-3-Hydroxyhexadecanoyl-CoA <-> H2O + (2E)-Hexadecenoyl-CoA  (cytosol)
   Genes: gnl_DSMZ_unitig_0_quiver_consensus_41105_43258

10. (S)-3-Hydroxydodecanoyl-CoA:NAD+ oxidoreductase (rxn03242_c0), EC 1.1.1.35
   NAD + (S)-3-Hydroxydodecanoyl-CoA <-> H+ + NADH + 3-Oxododecanoyl-CoA  (cytosol)
   Genes: gnl_DSMZ_unitig_0_quiver_consensus_41105_43258

11. (S)-Hydroxydecanoyl-CoA:NAD+ oxidoreductase (rxn03244_c0), EC 1.1.1.35
   NAD + (S)-Hydroxydecanoyl-CoA <-> H+ + NADH + 3-Oxodecanoyl-CoA  (cytosol)
   Genes: gnl_DSMZ_unitig_0_quiver_consensus_41105_43258

12. (S)-Hydroxydecanoyl-CoA hydro-lyase (rxn03245_c0), EC 4.2.1.17
   (S)-Hydroxydecanoyl-CoA <-> H2O + (2E)-Decenoyl-CoA  (cytosol)
   Genes: gnl_DSMZ_unitig_0_quiver_consensus_41105_43258

13. (S)-Hydroxyoctanoyl-CoA:NAD+ oxidoreductase (rxn03246_c0), EC 1.1.1.35
   NAD + (S)-Hydroxyoctanoyl-CoA <-> H+ + NADH + 3-Oxooctanoyl-CoA  (cytosol)
   Genes: gnl_DSMZ_unitig_0_quiver_consensus_41105_43258

14. (S)-Hydroxyoctanoyl-CoA hydro-lyase (rxn03247_c0), EC 4.2.1.17
   (S)-Hydroxyoctanoyl-CoA <-> H2O + (2E)-Octenoyl-CoA  (cytosol)
   Genes: gnl_DSMZ_unitig_0_quiver_consensus_41105_43258

15. (S)-Hydroxyhexanoyl-CoA:NAD+ oxidoreductase (rxn03249_c0), EC 1.1.1.35
   NAD + (S)-Hydroxyhexanoyl-CoA <-> H+ + NADH + 3-Oxohexanoyl-CoA  (cytosol)
   Genes: gnl_DSMZ_unitig_0_quiver_consensus_41105_43258

16. (S)-Hydroxyhexanoyl-CoA hydro-lyase (rxn03250_c0), EC 4.2.1.17
   (S)-Hydroxyhexanoyl-CoA <-> H2O + (2E)-Hexenoyl-CoA  (cytosol)
   Genes: gnl_DSMZ_unitig_0_quiver_consensus_41105_43258

17. cis-2-Methyl-5-isopropylhexa-2,5-dienoyl-CoA hydro-lyase (rxn04274_c0), EC 4.2.1.17
   H2O + cis-2-Methyl-5-isopropylhexa-2,5-dienoyl-CoA <-> 3-Hydroxy-2,6-dimethyl-5-methylene-heptanoyl-CoA  (cytosol)
   Genes: gnl_DSMZ_unitig_0_quiver_consensus_41105_43258

18. trans-2-Methyl-5-isopropylhexa-2,5-dienoyl-CoA hydro-lyase (rxn04275_c0), EC 4.2.1.17
   H2O + trans-2-Methyl-5-isopropylhexa-2,5-dienoyl-CoA <-> 3-Hydroxy-2,6-dimethyl-5-methylene-heptanoyl-CoA  (cytosol)
   Genes: gnl_DSMZ_unitig_0_quiver_consensus_41105_43258

19. (3S)-3-hydroxyacyl-CoA hydro-lyase (rxn04751_c0), EC 4.2.1.17
   H2O + 5-Carboxy-2-pentenoyl-CoA <-> H+ + (3S)-3-Hydroxyadipyl-CoA  (cytosol)
   Genes: gnl_DSMZ_unitig_0_quiver_consensus_41105_43258

20. (3S)-3-Hydroxyacyl-CoA:NAD+ oxidoreductase (rxn06037_c0), EC 1.1.1.35
   NAD + (S)-3-Hydroxyacyl-CoA <-> H+ + NADH + 3-Oxoacyl-CoA  (cytosol)
   Genes: gnl_DSMZ_unitig_0_quiver_consensus_41105_43258

21. (3S)-3-Hydroxyacyl-CoA hydro-lyase (rxn06216_c0), EC 4.2.1.17
   (S)-3-Hydroxyacyl-CoA <-> H2O + trans-2-Enoyl-CoA  (cytosol)
   Genes: gnl_DSMZ_unitig_0_quiver_consensus_41105_43258

22. (3R)-3-Hydroxyacyl-CoA hydro-lyase (rxn06347_c0), EC 4.2.1.17
   (R)-3-Hydroxyacyl-CoA <-> H2O + cis-2,3-Dehydroacyl-CoA  (cytosol)
   Genes: gnl_DSMZ_unitig_0_quiver_consensus_41105_43258

23. (S)-3-Hydroxytetradecanoyl-CoA:NAD+ oxidoreductase (rxn06777_c0), EC 1.1.1.35
   H+ + NADH + 3-Oxotetradecanoyl-CoA -> NAD + (S)-3-Hydroxytetradecanoyl-CoA  (cytosol)
   Genes: gnl_DSMZ_unitig_0_quiver_consensus_41105_43258

24. (S)-3-Hydroxytetradecanoyl-CoA hydro-lyase (rxn03241_c0), EC 4.2.1.17
   (S)-3-Hydroxytetradecanoyl-CoA <-> H2O + (2E)-Tetradecenoyl-CoA  (cytosol)
   Genes: gnl_DSMZ_unitig_0_quiver_consensus_41105_43258

25. rxn07679 (rxn07679_c0), EC 4.2.1.17
   3-Hydroxy-OPC8-CoA <-> H2O + trans-2-Enoyl-OPC8-CoA  (cytosol)
   Genes: gnl_DSMZ_unitig_0_quiver_consensus_41105_43258

26. rxn07680 (rxn07680_c0), EC 1.1.1.35
   NAD + 3-Hydroxy-OPC8-CoA <-> H+ + NADH + 3-Oxo-OPC8-CoA  (cytosol)
   Genes: gnl_DSMZ_unitig_0_quiver_consensus_41105_43258

27. rxn07683 (rxn07683_c0), EC 4.2.1.17
   3-Hydroxy-OPC6-CoA <-> H2O + trans-2-Enoyl-OPC6-CoA  (cytosol)
   Genes: gnl_DSMZ_unitig_0_quiver_consensus_41105_43258

28. rxn07684 (rxn07684_c0), EC 1.1.1.35
   NAD + 3-Hydroxy-OPC6-CoA <-> H+ + NADH + 3-Oxo-OPC6-CoA  (cytosol)
   Genes: gnl_DSMZ_unitig_0_quiver_consensus_41105_43258

29. rxn07687 (rxn07687_c0), EC 4.2.1.17
   3-Hydroxy-OPC4-CoA <-> H2O + trans-2-Enoyl-OPC4-CoA  (cytosol)
   Genes: gnl_DSMZ_unitig_0_quiver_consensus_41105_43258

30. rxn07688 (rxn07688_c0), EC 1.1.1.35
   NAD + 3-Hydroxy-OPC4-CoA <-> H+ + NADH + 3-Oxo-OPC4-CoA  (cytosol)
   Genes: gnl_DSMZ_unitig_0_quiver_consensus_41105_43258

31. rxn07726 (rxn07726_c0), EC 1.1.1.35, 1.1.1.211
   NAD + (6Z,9Z,12Z,15Z,18Z,21Z)-3-Hydroxytetracosahexa-6,9,12,15,18,21- enoyl-CoA <-> H+ + NADH + (6Z,9Z,12Z,15Z,18Z,21Z)-3-Oxotetracosahexa-6,9,12,15,18,21-enoyl-CoA  (cytosol)
   Genes: gnl_DSMZ_unitig_0_quiver_consensus_41105_43258

32. rxn07742 (rxn07742_c0), EC 1.1.1.35, 1.1.1.211
   NAD + (6Z,9Z,12Z,15Z,18Z)-3-Hydroxytetracosapenta-6,9,12,15,18-enoyl-CoA <-> H+ + NADH + (6Z,9Z,12Z,15Z,18Z)-3-Oxotetracosapenta-6,9,12,15,18-enoyl-CoA  (cytosol)
   Genes: gnl_DSMZ_unitig_0_quiver_consensus_41105_43258

33. 3-hydroxy-5-methylhex-4-enoyl-CoA hydro-lyase (rxn07882_c0), EC 4.2.1.17
   H2O + (2E)-5-Methylhexa-2,4-dienoyl-CoA <-> 3-Hydroxy-5-methylhex-4-enoyl-CoA  (cytosol)
   Genes: gnl_DSMZ_unitig_0_quiver_consensus_41105_43258

34. 3-hydroxyacyl-CoA dehydratase (3-hydroxyoctadecanoyl-CoA) (rxn08413_c0), EC 4.2.1.17
   (S)-3-Hydroxyoctadecanoyl-CoA <-> H2O + (2E)-Octadecenoyl-CoA  (cytosol)
   Genes: gnl_DSMZ_unitig_0_quiver_consensus_41105_43258

35. Enoyl-CoA hydratase (rxn11152_c0), EC 4.2.1.17
   H2O + H+ + Methacrylyl-CoA <-> 3-Hydroxyisobutyryl-CoA  (cytosol)
   Genes: gnl_DSMZ_unitig_0_quiver_consensus_41105_43258